Reactions with no subsystem in Helicobacter pylori SJM180
Subsystem of AGORA2 Helicobacter pylori SJM180, a genome-scale metabolic model of Helicobacter pylori SJM180, version 2.01. It holds 1 reaction.

- 0.0030965 10-Formyltetrahydrofolate + 0.0030965 2-Demethylmenaquinone 8 + 0.0030965 5-Methyltetrahydrofolate + 0.0030965 acyl carrier protein + 0.025011 Peptidoglycan polymer (n subunits) + 0.0030965 Adenosylcobalamin + 0.42793 L-alanine + 0.0030965 S-Adenosyl-L-methionine + 0.2467 L-arginine + 0.20083 L-asparagine + 0.20083 L-aspartate + 40.1102 ATP + 0.0030965 calcium(2+) + 0.0030965 Chloride + 0.010648 cardiolipin (tetraoctadecanoyl, n-C18:0) + 0.010648 cardiolipin (14-methyl-hexadecanoyl, anteiso-C17) + 0.010648 cardiolipin (15-methyl-hexadecanoyl, iso-C17) + 0.0030965 Coenzyme A + 0.0030965 Co2+ + 0.025011 core oligosaccharide lipid A + 0.084104 CTP + 0.0030965 Cu2+ + 0.076147 L-cysteine + 0.019579 dATP + 0.012465 dCTP + 0.012465 dGTP + DNA replication + 0.02504 dTDP-L-rhamnose + 0.019579 dTTP + 0.0030965 Flavin adenine dinucleotide oxidized + 0.0030965 Fe2+ + 0.0030965 Fe3+ + 0.21909 L-glutamine + 0.21909 L-glutamate + 0.50987 Glycine + 0.0030965 Reduced glutathione + 0.13541 GTP + 35.5403 Water + 0.079264 L-histidine + 0.2418 L-isoleucine + 0.0030965 potassium + 0.02504 KDO(2)-lipid IV(A) with laurate + 0.37539 L-leucine + 0.28544 L-lysine + 0.1278 L-methionine + 0.0030965 magnesium + 0.0030965 Mn2+ + 0.0030965 Menaquinone 8 + 0.0030965 Nicotinamide adenine dinucleotide + 0.0030965 Nicotinamide adenine dinucleotide phosphate + 0.010648 phosphatidylethanolamine (dioctadecanoyl, n-C18:0) + 0.010648 Phosphatidylethanolamine (14-methyl-hexadecanoyl, anteiso-C17) + 0.010648 Phosphatidylethanolamine (15-methyl-hexadecanoyl, iso-C17) + 0.010648 Phosphatidylglycerol (dioctadecanoyl, n-C18:0) + 0.010648 Phosphatidylglycerol (14-methyl-hexadecanoyl, anteiso-C17) + 0.010648 Phosphatidylglycerol (15-methyl-hexadecanoyl, iso-C17) + 0.15452 L-phenylalanine + 0.0030965 Protoheme + 0.18435 L-proline + Protein biosynthesis + 0.0030965 Putrescine + 0.0030965 Pyridoxal 5-phosphate + 0.0030965 Ubiquinone-8 + 0.0030965 Riboflavin + RNA transcription + 0.17946 L-serine + 0.0030965 Siroheme + 0.0030965 sulfate + 0.0030965 Spermidine + 0.0030965 5,6,7,8-Tetrahydrofolate + 0.0030965 Thiamine diphosphate + 0.21107 L-threonine + 0.047202 L-tryptophan + 0.12068 L-tyrosine + 0.025011 Undecaprenyl diphosphate + 0.090832 UTP + 0.35223 L-valine + 0.0030965 Zinc → 0.025011 Peptidoglycan polymer (n-1 subunits) + 40 ADP + 0.0030965 apoprotein + Produced biomass + 0.0030965 Cobinamide + 0.0030965 5,6-Dimethylbenzimidazole + 40 proton + 39.9969 hydrogenphosphate + 0.48461 Diphosphate in the cytoplasm. bio1, no gene assigned.